One subsystem of Path2Models BMID000000142341, a genome-scale metabolic model of Escherichia coli OR:K5:H- (strain ABU 83972): 30 reactions and 86 genes.
The model assigns no subsystems; reactions are grouped by the KEGG pathway of their KEGG reaction, so a group may be only a fragment of its pathway. Arrows are two-way because the pipeline did not curate directions.

- D-fructofuranose 1,6-bisphosphate(4-) ⇌ D-glyceraldehyde 3-phosphate + glycerone phosphate in the intracellular. D-fructose-1,6-bisphosphate D-glyceraldehyde-3-phosphate-lyase (glycerone-phosphate-forming) (EC 4.1.2.13), encoded by ECABU_c24270 or ECABU_c32050 or ECABU_c41170 or ECABU_c41180 or MetaCyc_GI9N_3811_MONOMER or MetaCyc_GI9N_4267_MONOMER or MetaCyc_GI9N_2364_MONOMER or MetaCyc_GI9N_3118_MONOMER or MetaCyc_GI9N_4006_MONOMER or MetaCyc_GI9N_4007_MONOMER. KEGG R01068, R01070.
- H(+) + ADP + glycerone phosphate ⇌ ATP + glycerone in the intracellular. ATP:glycerone phosphotransferase (EC 2.7.1.29), encoded by ECABU_c14700 or ECABU_c14710. KEGG R01011.
- H(+) + D-fructofuranose 1,6-bisphosphate(4-) + ADP ⇌ ATP + beta-D-fructofuranose 6-phosphate(2-) in the intracellular. ATP:D-fructose-6-phosphate 1-phosphotransferase (EC 2.7.1.11), encoded by ECABU_c19790 or ECABU_c44210 or ECABU_c44310 or ECABU_c47980 or MetaCyc_GI9N_4304_MONOMER. KEGG R00756, R04779.
- H2O + D-fructofuranose 1,6-bisphosphate(4-) ⇌ beta-D-fructofuranose 6-phosphate(2-) + phosphate in the intracellular. D-Fructose-1,6-bisphosphate 1-phosphohydrolase (EC 3.1.3.11), encoded by ECABU_c44310 or ECABU_c47980 or ECABU_c19790 or ECABU_c44210 or MetaCyc_GI9N_4314_MONOMER or MetaCyc_GI9N_4666_MONOMER. KEGG R00762, R04780.
- beta-D-fructofuranose 6-phosphate(2-) ⇌ D-arabino-hex-3-ulose 6-phosphate(2-) in the intracellular. D-arabino-hex-3-ulose-6-phosphate isomerase (EC 5.3.1.27), encoded by ECABU_c43160. KEGG R05339, R09780.
- 2-oxoglutarate + O-phospho-L-serine ⇌ 3-phospho-hydroxypyruvate + L-glutamate in the intracellular. 3-Phosphoserine:2-oxoglutarate aminotransferase (EC 2.6.1.52), encoded by ECABU_c09450 or MetaCyc_GI9N_926_MONOMER. KEGG R04173.
- H(+) + NADH(2-) + 3-phospho-hydroxypyruvate ⇌ 3-phospho-D-glycerate + NAD(+) in the intracellular. 3-Phospho-D-glycerate:NAD+ 2-oxidoreductase (EC 1.1.1.95), encoded by ECABU_c31080 or ECABU_c31960 or MetaCyc_GI9N_3109_MONOMER. KEGG R01513.
- 3-phospho-D-glycerate ⇌ 2-phospho-D-glycerate in the intracellular. 2-Phospho-D-glycerate 2,3-phosphomutase (EC 5.4.2.1, 5.4.2.4), encoded by ECABU_c07940 or ECABU_c40530 or ECABU_c50320 or MetaCyc_GI9N_2516_MONOMER or MetaCyc_GI9N_778_MONOMER or MetaCyc_GI9N_3944_MONOMER or MetaCyc_GI9N_4896_MONOMER. KEGG R01518.
- H2O + phosphoenolpyruvate ⇌ 2-phospho-D-glycerate in the intracellular. 2-phospho-D-glycerate hydro-lyase (phosphoenolpyruvate-forming) (EC 4.2.1.11), encoded by ECABU_c30500 or MetaCyc_GI9N_2967_MONOMER or MetaCyc_GI9N_3672_MONOMER. KEGG R00658.
- H(+) + 2-phospho-D-glycerate + ADP ⇌ D-glycerate + ATP in the intracellular. ATP:(R)-glycerate 2-phosphotransferase (EC 2.7.1.165, 2.7.1.31), no gene assigned. KEGG R08572.
- H(+) + NADH(2-) + 3-hydroxypyruvate ⇌ D-glycerate + NAD(+) in the intracellular. D-Glycerate:NAD+ 2-oxidoreductase (EC 1.1.1.26, 1.1.1.29, 1.1.1.79, 1.1.1.81), encoded by ECABU_c12480. KEGG R01388.
- H(+) + NADH(2-) + oxaloacetate ⇌ NAD(+) + (S)-malate in the intracellular. (S)-malate:NAD+ oxidoreductase (EC 1.1.1.299, 1.1.1.37, 1.1.1.38), encoded by ECABU_c36450 or MetaCyc_GI9N_825_MONOMER or MetaCyc_GI9N_3544_MONOMER. KEGG R00342.
- formate + NAD(+) ⇌ NADH(2-) + CO(2) in the intracellular. Formate:NAD+ oxidoreductase (EC 1.2.1.2), encoded by ECABU_c17080 or ECABU_c17110 or ECABU_c17120 or ECABU_c43970 or ECABU_c43980 or ECABU_c43990 or ECABU_c46300 or MetaCyc_GI9N_2909_MONOMER or MetaCyc_GI9N_2913_MONOMER or MetaCyc_GI9N_923_MONOMER or MetaCyc_GI9N_1675_MONOMER or MetaCyc_GI9N_1676_MONOMER or MetaCyc_GI9N_4507_MONOMER. KEGG R00519.
- H(+) + oxaloacetate + phosphate ⇌ CO(2) + H2O + phosphoenolpyruvate in the intracellular. phosphate:oxaloacetate carboxy-lyase (adding phosphate;phosphoenolpyruvate-forming) (EC 4.1.1.31), encoded by ECABU_c44670 or ECABU_c38220. KEGG R00345.
- H(+) + CO(2) + reduced ferredoxin + acetyl-CoA(4-) ⇌ CoA + oxidized ferredoxin + pyruvate in the intracellular. pyruvate:ferredoxin 2-oxidoreductase (CoA-acetylating) (EC 1.2.7.-, 1.2.7.1), encoded by ECABU_c01250 or ECABU_c01280 or ECABU_c01290 or ECABU_c08640 or ECABU_c09410 or ECABU_c35310 or ECABU_c44620 or ECABU_c45880 or ECABU_c16330. KEGG R01196.
- H2O + pyruvate + ATP ⇌ 2 H(+) + AMP + phosphoenolpyruvate + phosphate in the intracellular. ATP:pyruvate,water phosphotransferase (EC 2.7.9.2), encoded by ECABU_c19560 or ECABU_c19300 or ECABU_c21160 or MetaCyc_GI9N_1913_MONOMER. KEGG R00199.
- formate + NADP(+) ⇌ CO(2) + NADPH in the intracellular. formate:NADP+ oxidoreductase (EC 1.2.1.2, 1.2.1.43), encoded by ECABU_c17080 or ECABU_c17110 or ECABU_c17120 or ECABU_c43970 or ECABU_c43980 or ECABU_c43990 or ECABU_c46300. KEGG R00134.
- H(+) + NADH(2-) + S-formylglutathionate(1-) ⇌ S-(hydroxymethyl)glutathione(1-) + NAD(+) in the intracellular. S-(hydroxymethyl)glutathione dehydrogenase (EC 1.-.-.-, 1.1.1.284), encoded by ECABU_c04390. KEGG R06983.
- formaldehyde + glutathione ⇌ S-(hydroxymethyl)glutathione(1-) in the intracellular. S-(hydroxymethyl)glutathione synthase (EC 4.4.1.22), no gene assigned. KEGG R06982.
- H(+) + NADH(2-) + formaldehyde ⇌ methanol + NAD(+) in the intracellular. methanol:NAD+ oxidoreductase (EC 1.1.1.244), encoded by ECABU_c19880 or ECABU_c44540. KEGG R00605.
- hydrogen peroxide + formaldehyde ⇌ methanol + dioxygen in the intracellular. Methanol:oxygen oxidereductase (EC 1.1.3.13), encoded by ECABU_c19880 or ECABU_c44540. KEGG R00608.
- 2 H(+) + 2 ferrocytochrome c + formaldehyde ⇌ methanol + 2 ferricytochrome c in the intracellular. methanol:ferricytochrome-c oxidoreductase (EC 1.1.2.7), encoded by ECABU_c19880 or ECABU_c44540. KEGG R01146.
- H2O + O-phospho-L-serine ⇌ L-serine + phosphate in the intracellular. O-phospho-L-serine phosphohydrolase (EC 3.1.3.2, 3.1.3.26, 3.1.3.3, 3.1.3.8), encoded by ECABU_c50230 or MetaCyc_GI9N_4887_MONOMER. KEGG R00582.
- (6R)-5,10-methylenetetrahydrofolate + H2O + glycine ⇌ L-serine + (6S)-5,6,7,8-tetrahydrofolate in the intracellular. 5,10-Methylenetetrahydrofolate:glycine hydroxymethyltransferase (EC 2.1.2.1), encoded by ECABU_c28520 or ECABU_c31860 or MetaCyc_GI9N_2774_MONOMER. KEGG R00945.
- H2O + glycine + 5,10-methylenetetrahydromethanopterin(3-) ⇌ L-serine + 5,6,7,8-tetrahydromethanopterin(3-) in the intracellular. 5,10-methylenetetrahydromethanopterin:glycine hydroxymethyltransferase (EC 2.1.2.-, 2.1.2.1), encoded by ECABU_c28520. KEGG R09099.
- L-serine + glyoxylate ⇌ glycine + 3-hydroxypyruvate in the intracellular. L-Serine:glyoxylate aminotransferase (EC 2.6.1.45), encoded by ECABU_c28520. KEGG R00588.
- CoA + acetyl phosphate(2-) ⇌ acetyl-CoA(4-) + phosphate in the intracellular. acetyl-CoA:phosphate acetyltransferase (EC 2.3.1.8), encoded by ECABU_c26290 or ECABU_c27680 or MetaCyc_GI9N_2558_MONOMER or MetaCyc_GI9N_2693_MONOMER. KEGG R00230.
- diphosphate(3-) + AMP + acetyl-CoA(4-) ⇌ CoA + acetate + ATP in the intracellular. Acetate:CoA ligase (AMP-forming) (EC 6.2.1.1), encoded by ECABU_c46140 or MetaCyc_GI9N_4491_MONOMER. KEGG R00235.
- acetyl phosphate(2-) + ADP ⇌ acetate + ATP in the intracellular. ATP:acetate phosphotransferase (EC 2.7.2.1, 2.7.2.15), encoded by ECABU_c26280 or MetaCyc_GI9N_2557_MONOMER. KEGG R00315.
- H2O + S-formylglutathionate(1-) ⇌ H(+) + formate + glutathione in the intracellular. S-Formylglutathione hydrolase (EC 3.1.2.12), encoded by ECABU_c04380 or ECABU_c24850 or MetaCyc_GI9N_2421_MONOMER. KEGG R00527.

Genes: ECABU_c24270, ECABU_c32050, ECABU_c41170, ECABU_c41180, MetaCyc_GI9N_3811_MONOMER, MetaCyc_GI9N_4267_MONOMER, MetaCyc_GI9N_2364_MONOMER, MetaCyc_GI9N_3118_MONOMER, MetaCyc_GI9N_4006_MONOMER, MetaCyc_GI9N_4007_MONOMER, ECABU_c30500, MetaCyc_GI9N_2967_MONOMER, MetaCyc_GI9N_3672_MONOMER, ECABU_c07940, ECABU_c40530, ECABU_c50320, MetaCyc_GI9N_2516_MONOMER, MetaCyc_GI9N_778_MONOMER, MetaCyc_GI9N_3944_MONOMER, MetaCyc_GI9N_4896_MONOMER, ECABU_c19790, ECABU_c44210, ECABU_c44310, ECABU_c47980, MetaCyc_GI9N_4304_MONOMER, MetaCyc_GI9N_4314_MONOMER, MetaCyc_GI9N_4666_MONOMER, ECABU_c46140, MetaCyc_GI9N_4491_MONOMER, ECABU_c36450, MetaCyc_GI9N_825_MONOMER, MetaCyc_GI9N_3544_MONOMER, ECABU_c43160, ECABU_c31080, ECABU_c31960, MetaCyc_GI9N_3109_MONOMER, ECABU_c09450, MetaCyc_GI9N_926_MONOMER, ECABU_c50230, MetaCyc_GI9N_4887_MONOMER, ECABU_c28520, ECABU_c31860, MetaCyc_GI9N_2774_MONOMER, ECABU_c12480, ECABU_c26290, ECABU_c27680, MetaCyc_GI9N_2558_MONOMER, MetaCyc_GI9N_2693_MONOMER, ECABU_c26280, MetaCyc_GI9N_2557_MONOMER, ECABU_c14700, ECABU_c14710, ECABU_c44670, ECABU_c38220, ECABU_c19560, ECABU_c19300, ECABU_c21160, MetaCyc_GI9N_1913_MONOMER, ECABU_c17080, ECABU_c17110, ECABU_c17120, ECABU_c43970, ECABU_c43980, ECABU_c43990, ECABU_c46300, MetaCyc_GI9N_2909_MONOMER, MetaCyc_GI9N_2913_MONOMER, MetaCyc_GI9N_923_MONOMER, MetaCyc_GI9N_1675_MONOMER, MetaCyc_GI9N_1676_MONOMER, MetaCyc_GI9N_4507_MONOMER, ECABU_c04380, ECABU_c24850, MetaCyc_GI9N_2421_MONOMER, ECABU_c04390, ECABU_c19880, ECABU_c44540, ECABU_c01250, ECABU_c01280, ECABU_c01290, ECABU_c08640, ECABU_c09410, ECABU_c35310, ECABU_c44620, ECABU_c45880, ECABU_c16330

Subsystem: Methane metabolism